One subsystem of EMBL GEMs Clostridium methylpentosum DSM 5476, a genome-scale metabolic model of Clostridium methylpentosum DSM 5476: 14 reactions and 11 genes.
The model file names no subsystems; reactions are grouped by the subsystem or pathway that their identifiers have in BiGG, VMH, KEGG or MetaCyc, so a group may be only a fragment of its pathway.

reaction | equation | compartment | EC | gene rule | PMID
Homoserine O trans acetylase | Acetyl-CoA + L-Homoserine ⇌ Coenzyme A + O Acetyl L homoserine | cytosol | 2.3.1.31 | WP_006353168.1 or WP_006354082.1 | -
O acetylhomoserine  thiol  lyase | Hydrogen sulfide + O Acetyl L homoserine → Acetate + H+ + L-Homocysteine | cytosol | 2.5.1.49 | WP_006353168.1 or WP_006353825.1 | -
Adenosylhomocysteinase | S-Adenosyl-L-homocysteine + H2O ⇌ Adenosine + L-Homocysteine | cytosol | 3.3.1.1 | - | -
Methionine synthase | 5-Methyltetrahydrofolate + L-Homocysteine → H+ + L-Methionine + 5,6,7,8-Tetrahydrofolate | cytosol | 2.1.1.13 | WP_006354361.1 or WP_006354362.1 | -
Methionine adenosyltransferase | ATP + H2O + L-Methionine → S-Adenosyl-L-methionine + Phosphate + Diphosphate | cytosol | 2.5.1.6 | WP_006355946.1 | -
Cytosine 5 methyltransferase | S-Adenosyl-L-methionine + Cytosine ⇌ S-Adenosyl-L-homocysteine + H+ + 5-Methylcytosine | cytosol | 2.1.1.37 | WP_006354131.1 | -
S-adenosylhomocysteine nucleosidase | S-Adenosyl-L-homocysteine + H2O → Adenine + S-Ribosyl-L-homocysteine | cytosol | 3.2.2.9 | WP_040437610.1 | -
S-ribosylhomocysteine cleavage enzyme | S-Ribosyl-L-homocysteine → 4,5-dihydroxy-2,3-pentanedione + L-Homocysteine | cytosol | 4.4.1.21 | WP_006353202.1 | -
4,5-dihydroxy-2,3-pentanedione cyclization (spontaneous) | 4,5-dihydroxy-2,3-pentanedione → H2O + 4-hydroxy-5-methyl-3(2H)-furanone | cytosol | - | none (spontaneous) | -
Methionine g lyase | H2O + L-Methionine → 2-Oxobutanoate + Ammonium + Methanethiol | cytosol | 4.4.1.11 | WP_006356643.1 | -
Homoserine O-succinyltransferase | L-Homoserine + Succinyl-CoA → Coenzyme A + O-Succinyl-L-homoserine | cytosol | 2.3.1.46 | WP_006354082.1 | -
O-succinylhomoserine lyase (L-cysteine) | L-Cysteine + O-Succinyl-L-homoserine → L-Cystathionine + H+ + Succinate | cytosol | 2.5.1.48 | WP_006353168.1 | -
Cystathionine b-lyase | L-Cystathionine + H2O → L-Homocysteine + Ammonium + Pyruvate | cytosol | 4.4.1.8 | WP_006353825.1 or WP_006354635.1 | -
O-succinylhomoserine lyase (H2S) | Hydrogen sulfide + O-Succinyl-L-homoserine → H+ + L-Homocysteine + Succinate | cytosol | 2.5.1.48 | WP_006353168.1 | -

Subsystem: Methionine Metabolism